Acaryochloris_sp__CCMEE_5410_SEED_model (sandialabs/RetSynth): Phenylalanine, tyrosine and tryptophan biosynthesis
Organism: Acaryochloris sp. CCMEE 5410
16 reactions and 18 genes.
The model file names no subsystems; reactions are grouped by the subsystem or pathway that their identifiers have in BiGG, VMH, KEGG or MetaCyc, so a group may be only a fragment of its pathway.

- D-Erythrose4-phosphate + H2O + Phosphoenolpyruvate => DAHP + H+ + Phosphate in the cytosol_0. Phosphoenolpyruvate:D-erythrose-4-phosphate (EC 2.5.1.54), encoded by kb|g.735.peg.5005 and kb|g.735.peg.3664 and unknown gene.
- DAHP => H+ + 5-Dehydroquinate + Phosphate in the cytosol_0. 2-Dehydro-3-deoxy-D-arabino-heptonate 7-phosphate phosphate-lyase (EC 4.6.1.3), encoded by kb|g.735.peg.7333.
- Pretyrosine + NAD => CO2 + NADH + L-Tyrosine in the cytosol_0. L-arogenate:NAD+ oxidoreductase (EC 1.3.1.79), encoded by kb|g.735.peg.3690.
- 5-O--1-Carboxyvinyl-3-phosphoshikimate => H+ + Phosphate + Chorismate in the cytosol_0. 5-O-(1-Carboxyvinyl)-3-phosphoshikimate phosphate-lyase (EC 4.2.3.5), encoded by kb|g.735.peg.4196.
- NH3 + Chorismate => H+ + Pyruvate + H2O + Anthranilate in the cytosol_0. Chorismate pyruvate-lyase (amino-accepting) (EC 4.1.3.27), encoded by kb|g.735.peg.4374 and kb|g.735.peg.3726.
- Anthranilate + PRPP => N-5-phosphoribosyl-anthranilate + PPi in the cytosol_0. N-(5-Phospho-D-ribosyl)anthranilate:pyrophosphate (EC 2.4.2.18), encoded by kb|g.735.peg.3557 or kb|g.735.peg.3062.
- N-5-phosphoribosyl-anthranilate <=> 1-(2-carboxyphenylamino)-1-deoxyribulose 5-phosphate in the cytosol_0. N-(5-Phospho-beta-D-ribosyl)anthranilate ketol-isomerase (EC 5.3.1.24), encoded by kb|g.735.peg.3986.
- H+ + 1-(2-carboxyphenylamino)-1-deoxyribulose 5-phosphate => Indoleglycerol phosphate + H2O + CO2 in the cytosol_0. 1-(2-Carboxyphenylamino)-1-deoxy-D-ribulose-5-phosphate (EC 4.1.1.48), encoded by kb|g.735.peg.3260 or kb|g.735.peg.3628.
- Indoleglycerol phosphate <=> Glyceraldehyde3-phosphate + indol in the cytosol_0. (1S,2R)-1-C-(indol-3-yl)glycerol 3-phosphate (EC 4.2.1.20), encoded by kb|g.735.peg.1165 and kb|g.735.peg.5716.
- indol + L-Serine => L-Tryptophan + H2O in the cytosol_0. L-Serine hydro-lyase (adding indoleglycerol-phosphate) (EC 4.2.1.20), encoded by kb|g.735.peg.1165 and kb|g.735.peg.5716.
- L-Glutamine + Chorismate => H+ + Pyruvate + L-Glutamate + Anthranilate in the cytosol_0. Chorismate pyruvate-lyase (amino-accepting) (EC 4.1.3.27), encoded by kb|g.735.peg.4374 and kb|g.735.peg.3726.
- Chorismate => Prephenate in the cytosol_0. Chorismate pyruvatemutase (EC 5.4.99.5), encoded by kb|g.735.peg.3382.
- Prephenate + H+ => H2O + CO2 + Phenylpyruvate in the cytosol_0. Prephenate hydro-lyase (decarboxylating) (EC 4.2.1.91), encoded by kb|g.735.peg.3622.
- NADP + Pretyrosine => CO2 + L-Tyrosine + NADPH in the cytosol_0. L-arogenate:NAD+ oxidoreductase (EC 1.3.1.79), encoded by kb|g.735.peg.3690.
- ATP + Shikimate <=> 3-phosphoshikimate + ADP in the cytosol_0. ATP:shikimate 3-phosphotransferase (EC 2.7.1.71), encoded by kb|g.735.peg.796.
- NADP + Shikimate <=> H+ + 3-Dehydroshikimate + NADPH in the cytosol_0. Shikimate:NADP+ 5-oxidoreductase (EC 1.1.1.25), encoded by kb|g.735.peg.6417.

Genes: kb|g.735.peg.7333, kb|g.735.peg.5005, kb|g.735.peg.3664, kb|g.735.peg.3690, kb|g.735.peg.1165, kb|g.735.peg.5716, kb|g.735.peg.3260, kb|g.735.peg.3628, kb|g.735.peg.3622, kb|g.735.peg.4374, kb|g.735.peg.3726, kb|g.735.peg.4196, kb|g.735.peg.796, kb|g.735.peg.3986, kb|g.735.peg.3382, kb|g.735.peg.6417, kb|g.735.peg.3557, kb|g.735.peg.3062